1328.20 (emmamglass/ProbioticsAndWomensHealth): Streptomycin biosynthesis
Organism: Streptococcus anginosus
6 reactions and 10 genes.
The model file names no subsystems; reactions are grouped by the subsystem or pathway that their identifiers have in BiGG, VMH, KEGG or MetaCyc, so a group may be only a fragment of its pathway.
The model names genes by KEGG entries, such as sui:SSUJS14_0202. These are probably homologs, not this organism's own genes.

- ATP + D-Glucose <=> ADP + H+ + D-glucose-6-phosphate in the cytosol. Hexokinase (EC 2.7.1.1, 2.7.1.2), encoded by sui:SSUJS14_0202 or fmo:C4N19_01680 or myl:C3E77_01360 or bct:GEM_2566 or sang:SAIN_1042.
- Glucose-1-phosphate + TTP <=> PPi + dTDPglucose in the cytosol. Dttp:Alpha-D-Glucose-1-Phosphate Thymidylyltransferase (EC 2.7.7.24), encoded by sanc:SANR_0664.
- dTDPglucose => H2O + dTDP-4-oxo-6-deoxy-D-glucose in the cytosol. Dtdp-Glucose 4,6-Dehydratase (EC 4.2.1.46), encoded by sang:SAIN_0657.
- dTDP-4-oxo-6-deoxy-D-glucose <=> dTDP-4-oxo-L-rhamnose in the cytosol. dTDP-4-dehydro-6-deoxy-D-glucose 3,5-epimerase (EC 5.1.3.13), encoded by sans:DK43_06875.
- NADPH + H+ + dTDP-4-oxo-L-rhamnose <=> dTDP-rhamnose + NADP in the cytosol. Dtdp-4-Dehydrorhamnose Reductase (EC 1.1.1.133), encoded by sang:SAIN_0666.
- Inositol 3-phosphate + H2O => Phosphate + L-Inositol in the cytosol. Myo-Inositol-1(Or 4)-Monophosphatase (EC 3.1.3.25), encoded by sang:SAIN_1123.

Genes: sans:DK43_06875, sui:SSUJS14_0202, fmo:C4N19_01680, myl:C3E77_01360, bct:GEM_2566, sang:SAIN_1042, sang:SAIN_0657, sanc:SANR_0664, sang:SAIN_1123, sang:SAIN_0666